One subsystem of filtered-Reactions.tbl (DriesClose/Validation-PaRMMoSaHN), a genome-scale metabolic model of an organism or community that the file does not name: 7 reactions and 2 genes.

1. L-Cysteine hydrogen-sulfide-lyase (deaminating; pyruvate-forming), EC 4.4.1.1, 4.2.1.15
   H2O + L-Cysteine => Pyruvate + H+ + NH3 + H2S  (cytosol)
   Genes: OCPOBL_12685 or OCPOBL_19715

2. L-Cystine L-Cysteine-lyase (deaminating), EC 4.4.1.1, 4.2.1.15
   H2O + L-Cystine <=> Pyruvate + NH3 + Thiocysteine  (cytosol)
   Genes: OCPOBL_12685 or OCPOBL_19715

3. Cystathionine L-homocysteine-lyase (deaminating), EC 4.4.1.13, 4.4.1.6, 4.4.1.8
   H2O + Cystathionine => Pyruvate + NH3 + Homocysteine  (cytosol)
   Genes: OCPOBL_12685

4. Selenocystathionine L-homocysteine-lyase (deaminating), EC 4.4.1.13, 4.4.1.6, 4.4.1.8
   H2O + Selenocystathionine => Pyruvate + NH3 + Selenohomocysteine  (cytosol)
   Genes: OCPOBL_12685

5. S-Alkyl-L-cysteine alkylthiol-lyase (deaminating), EC 4.4.1.13, 4.4.1.6, 4.4.1.8
   H+ + H2O + S-Alkyl-L-cysteine => Pyruvate + NH3 + Alkyl thiol  (cytosol)
   Genes: OCPOBL_12685

6. RS-CH2-CH(NH3+)COO- thiol-lyase (deaminating), EC 4.4.1.13, 4.4.1.6, 4.4.1.8
   H+ + H2O + S-Aryl-L-cysteine => Pyruvate + NH3 + RSH  (cytosol)
   Genes: OCPOBL_12685

7. L-cystathionine L-homocysteine-lyase (deaminating; pyruvate-forming), EC 4.4.1.13, 4.4.1.6, 4.4.1.8
   H2O + (2R)-2-azaniumyl-4-{[(2R)-2-azaniumyl-2-carboxylatoethyl]sulfanyl}butanoate => Pyruvate + NH3 + Homocysteine  (cytosol)
   Genes: OCPOBL_12685

Genes: OCPOBL_12685, OCPOBL_19715

Subsystem: glucosinolate biosynthesis from pentahomomethionine